Biosynthesis of secondary metabolites - Microvirgula aerodenitrificans (part 3 of 3)
KEGG pathway maer01110
Organism: Microvirgula aerodenitrificans (Prokaryotes > Bacteria > Betaproteobacteria > Microvirgula)
Genes are placed on KEGG's reference pathway by orthology. The organism may not use every step.

Further reactions
- Ammonia <=> Carbamoyl phosphate. ATP + Ammonia + HCO3- <=> ADP + Carbamoyl phosphate + H2O (R00150, EC 2.7.2.2). Catalysed by carbamate kinase: arcC (DAI18_03340), arcC (DAI18_03360).
- Ammonia <=> L-Glutamine. L-Glutamine + H2O <=> L-Glutamate + Ammonia (R00256, EC 6.3.5.5). Catalysed by carbamoyl-phosphate synthase large subunit: carB; carbamoyl-phosphate synthase small subunit: DAI18_04665.
- L-Proline <=> (S)-1-Pyrroline-5-carboxylate. L-Proline + NAD+ <=> (S)-1-Pyrroline-5-carboxylate + NADH + H+ (R01248, EC 1.5.1.2). Catalysed by pyrroline-5-carboxylate reductase: DAI18_06405.
- L-Proline <=> (S)-1-Pyrroline-5-carboxylate. L-Proline + NADP+ <=> (S)-1-Pyrroline-5-carboxylate + NADPH + H+ (R01251, EC 1.5.1.2). Catalysed by pyrroline-5-carboxylate reductase: DAI18_06405.
- L-Proline <=> (S)-1-Pyrroline-5-carboxylate. L-Proline + Quinone <=> (S)-1-Pyrroline-5-carboxylate + Hydroquinone (R01253, EC 1.5.5.2). Catalysed by RHH-type transcriptional regulator, proline utilization regulon repressor / proline dehydrogenase / delta 1-pyrroline-5-carboxylate dehydrogenase: putA (DAI18_13990).
- ATP + Glycerol <=> ADP + sn-Glycerol 3-phosphate (R00847, EC 2.7.1.30). Catalysed by glycerol kinase: glpK (DAI18_05450).
- Links 1-Acylglycerol and Glycerol. 1-Acylglycerol + H2O <=> Glycerol + Fatty acid (R01351, EC 3.1.1.23). Catalysed by acylglycerol lipase: DAI18_00890.
- CDP-diacylglycerol <=> Phosphatidylserine. CDP-diacylglycerol + L-Serine <=> CMP + Phosphatidylserine (R01800, EC 2.7.8.8). Catalysed by CDP-diacylglycerol---serine O-phosphatidyltransferase: pssA (DAI18_07550).
- Phosphatidylserine <=> Phosphatidylethanolamine. Phosphatidylserine <=> Phosphatidylethanolamine + CO2 (R02055, EC 4.1.1.65). Catalysed by phosphatidylserine decarboxylase: DAI18_07555.
- Phosphatidate <=> CDP-diacylglycerol. CTP + Phosphatidate <=> Diphosphate + CDP-diacylglycerol (R01799, EC 2.7.7.41). Catalysed by phosphatidate cytidylyltransferase: DAI18_14160.
- Phosphatidate <=> 1-Acyl-sn-glycerol 3-phosphate. Phosphatidate + CoA <=> 1-Acyl-sn-glycerol 3-phosphate + Acyl-CoA (R02241, EC 2.3.1.51). Catalysed by 1-acyl-sn-glycerol-3-phosphate acyltransferase: DAI18_09070, DAI18_12325.
- 1,2-Diacyl-sn-glycerol <=> Phosphatidate. ATP + 1,2-Diacyl-sn-glycerol <=> ADP + Phosphatidate (R02240, EC 2.7.1.107). Catalysed by diacylglycerol kinase (ATP): DAI18_15080.
- Phosphatidylcholine <=> (9Z,12Z,15Z)-Octadecatrienoic acid. Phosphatidylcholine + H2O <=> 1-Acyl-sn-glycero-3-phosphocholine + (9Z,12Z,15Z)-Octadecatrienoic acid (R07859, EC 3.1.1.4). Catalysed by phospholipase A1/A2: DAI18_02430.
- Phosphatidylcholine <=> (9Z,12Z,15Z)-Octadecatrienoic acid. Phosphatidylcholine + H2O <=> 2-Acyl-sn-glycero-3-phosphocholine + (9Z,12Z,15Z)-Octadecatrienoic acid (R07860, EC 3.1.1.32). Catalysed by phospholipase A1/A2: DAI18_02430.
- ADP <=> ATP. ATP + NDP <=> ADP + Nucleoside triphosphate (R00331, EC 2.7.4.6). Catalysed by nucleoside-diphosphate kinase: DAI18_02370.
- L-Glutamate 5-semialdehyde <=> L-Glutamyl 5-phosphate. L-Glutamate 5-semialdehyde + Orthophosphate + NADP+ <=> L-Glutamyl 5-phosphate + NADPH + H+ (R03313, EC 1.2.1.41). Catalysed by glutamate-5-semialdehyde dehydrogenase: DAI18_07450.
- N-Acetyl-L-glutamate 5-semialdehyde <=> N-Acetyl-L-glutamate 5-phosphate. N-Acetyl-L-glutamate 5-semialdehyde + Orthophosphate + NADP+ <=> N-Acetyl-L-glutamate 5-phosphate + NADPH + H+ (R03443, EC 1.2.1.38). Catalysed by N-acetyl-gamma-glutamyl-phosphate reductase: DAI18_03685.
- S-Adenosylmethioninamine + Putrescine <=> Spermidine. S-Adenosylmethioninamine + Putrescine <=> 5'-Methylthioadenosine + Spermidine (R01920, EC 2.5.1.16). Catalysed by spermidine synthase: DAI18_03635.
- L-Ornithine <=> L-Proline. L-Ornithine <=> L-Proline + Ammonia (R00671, EC 4.3.1.12). Catalysed by ornithine cyclodeaminase: DAI18_14905.
- sn-Glycerol 3-phosphate <=> Glycerone phosphate. sn-Glycerol 3-phosphate + NAD+ <=> Glycerone phosphate + NADH + H+ (R00842, EC 1.1.1.94). Catalysed by glycerol-3-phosphate dehydrogenase (NAD(P)+): DAI18_04245.
- sn-Glycerol 3-phosphate <=> Glycerone phosphate. sn-Glycerol 3-phosphate + NADP+ <=> Glycerone phosphate + NADPH + H+ (R00844, EC 1.1.1.94). Catalysed by glycerol-3-phosphate dehydrogenase (NAD(P)+): DAI18_04245.
- sn-Glycerol 3-phosphate <=> 1-Acyl-sn-glycerol 3-phosphate. Acyl phosphate + sn-Glycerol 3-phosphate <=> 1-Acyl-sn-glycerol 3-phosphate + Orthophosphate (R12241, EC 2.3.1.275). Catalysed by acyl phosphate:glycerol-3-phosphate acyltransferase: DAI18_09905.
- D-Ribulose 5-phosphate <=> D-Xylulose 5-phosphate (R01529, EC 5.1.3.1). Catalysed by ribulose-phosphate 3-epimerase: DAI18_13120.
- 2-Polyprenyl-6-methoxyphenol <=> 2-Polyprenyl-6-methoxy-1,4-benzoquinone. 2-Polyprenyl-6-methoxyphenol + Oxygen <=> 2-Polyprenyl-6-methoxy-1,4-benzoquinone + H2O (R08773, EC 1.14.13.-). Catalysed by 2-octaprenyl-6-methoxyphenol hydroxylase: DAI18_12635.
- 2-Polyprenyl-6-methoxy-1,4-benzoquinone <=> 2-Polyprenyl-3-methyl-6-methoxy-1,4-benzoquinone. 2-Polyprenyl-6-methoxy-1,4-benzoquinone + S-Adenosyl-L-methionine <=> 2-Polyprenyl-3-methyl-6-methoxy-1,4-benzoquinone + S-Adenosyl-L-homocysteine (R08774). Catalysed by demethylmenaquinone methyltransferase / 2-methoxy-6-polyprenyl-1,4-benzoquinol methylase: DAI18_10045.
- 2-Polyprenyl-3-methyl-6-methoxy-1,4-benzoquinone <=> 2-Polyprenyl-3-methyl-5-hydroxy-6-methoxy-1,4-benzoquinone. 2-Polyprenyl-3-methyl-6-methoxy-1,4-benzoquinone + Reduced acceptor + Oxygen <=> 2-Polyprenyl-3-methyl-5-hydroxy-6-methoxy-1,4-benzoquinone + Acceptor + H2O (R08775, EC 1.14.13.-). Catalysed by 3-demethoxyubiquinol 3-hydroxylase: DAI18_14640.
- D-Fructose 1,6-bisphosphate <=> Glycerone phosphate + D-Glyceraldehyde 3-phosphate (R01068, EC 4.1.2.13). Catalysed by fructose-bisphosphate aldolase, class II: DAI18_06365.
- D-Glyceraldehyde 3-phosphate <=> Glycerone phosphate (R01015, EC 5.3.1.1). Catalysed by triosephosphate isomerase (TIM): DAI18_03975.
- D-Glyceraldehyde 3-phosphate <=> 3-Phospho-D-glyceroyl phosphate. D-Glyceraldehyde 3-phosphate + Orthophosphate + NAD+ <=> 3-Phospho-D-glyceroyl phosphate + NADH + H+ (R01061, EC 1.2.1.12). Catalysed by glyceraldehyde 3-phosphate dehydrogenase (phosphorylating): gap (DAI18_06350).
- D-Glyceraldehyde 3-phosphate + D-Fructose 6-phosphate <=> D-Erythrose 4-phosphate + D-Xylulose 5-phosphate. D-Fructose 6-phosphate + D-Glyceraldehyde 3-phosphate <=> D-Erythrose 4-phosphate + D-Xylulose 5-phosphate (R01067, EC 2.2.1.1). Catalysed by transketolase: DAI18_03305, DAI18_03310, tkt (DAI18_06345).
- D-Glyceraldehyde 3-phosphate + Sedoheptulose 7-phosphate <=> D-Xylulose 5-phosphate + D-Ribose 5-phosphate. Sedoheptulose 7-phosphate + D-Glyceraldehyde 3-phosphate <=> D-Ribose 5-phosphate + D-Xylulose 5-phosphate (R01641, EC 2.2.1.1). Catalysed by transketolase: DAI18_03305, DAI18_03310, tkt.
- D-Ribose 5-phosphate <=> 5-Phospho-alpha-D-ribose 1-diphosphate. ATP + D-Ribose 5-phosphate <=> AMP + 5-Phospho-alpha-D-ribose 1-diphosphate (R01049, EC 2.7.6.1). Catalysed by ribose-phosphate pyrophosphokinase: DAI18_09100.
- D-Ribose 5-phosphate <=> D-Ribulose 5-phosphate (R01056, EC 5.3.1.6). Catalysed by ribose 5-phosphate isomerase A: DAI18_10680.
- D-Glyceraldehyde 3-phosphate + Sedoheptulose 7-phosphate <=> D-Erythrose 4-phosphate + D-Fructose 6-phosphate. Sedoheptulose 7-phosphate + D-Glyceraldehyde 3-phosphate <=> D-Erythrose 4-phosphate + D-Fructose 6-phosphate (R08575, EC 2.2.1.2). Catalysed by transaldolase: tal (DAI18_07715).
- D-Fructose 6-phosphate <=> D-Fructose 1,6-bisphosphate. D-Fructose 1,6-bisphosphate + H2O <=> D-Fructose 6-phosphate + Orthophosphate (R00762, EC 3.1.3.11). Catalysed by fructose-1,6-bisphosphatase I: DAI18_00915.
- 2-Oxoadipate <=> Glutaryl-CoA. 2-Oxoadipate + CoA + NAD+ <=> Glutaryl-CoA + CO2 + NADH + H+ (R01933, EC 1.2.1.-). Catalysed by dihydrolipoyl dehydrogenase: lpdA, DAI18_15845; 2-oxoglutarate dehydrogenase E2 component (dihydrolipoamide succinyltransferase): DAI18_02685.
- Glutaryl-CoA <=> Crotonoyl-CoA. Glutaryl-CoA + Electron-transferring flavoprotein <=> Crotonoyl-CoA + Reduced electron-transferring flavoprotein + CO2 (R02488, EC 1.3.8.6). Catalysed by glutaryl-CoA dehydrogenase: DAI18_09255.
- Indole <=> L-Tryptophan. L-Serine + Indole <=> L-Tryptophan + H2O (R00674, EC 4.2.1.20). Catalysed by tryptophan synthase alpha chain: DAI18_13650; tryptophan synthase beta chain: trpB.
- L-Arginine <=> L-Citrulline. L-Arginine + H2O <=> L-Citrulline + Ammonia (R00552, EC 3.5.3.6). Catalysed by arginine deiminase: DAI18_03350, DAI18_03370.
- L-Arginine <=> Agmatine. L-Arginine <=> Agmatine + CO2 (R00566, EC 4.1.1.19). Catalysed by arginine decarboxylase: DAI18_13705, DAI18_18785.
- Agmatine <=> Putrescine. Agmatine + H2O <=> Putrescine + Urea (R01157, EC 3.5.3.11). Catalysed by agmatinase: speB (DAI18_07285).
- Prephenate <=> 3-(4-Hydroxyphenyl)pyruvate. Prephenate + NAD+ <=> 3-(4-Hydroxyphenyl)pyruvate + CO2 + NADH + H+ (R01728, EC 1.3.1.12). Catalysed by prephenate dehydrogenase: DAI18_10420.
- Isocitrate <=> Oxalosuccinate. Isocitrate + NADP+ <=> Oxalosuccinate + NADPH + H+ (R01899, EC 1.1.1.42). Catalysed by isocitrate dehydrogenase: DAI18_04530.
- Oxalosuccinate <=> 2-Oxoglutarate. Oxalosuccinate <=> 2-Oxoglutarate + CO2 (R00268, EC 1.1.1.42). Catalysed by isocitrate dehydrogenase: DAI18_04530.
- (S)-Malate <=> Fumarate. (S)-Malate <=> Fumarate + H2O (R01082, EC 4.2.1.2). Catalysed by fumarate hydratase, class II: fumC (DAI18_02025).
- D-Glucose 1-phosphate <=> alpha-D-Glucose 6-phosphate (R00959, EC 5.4.2.2). Catalysed by phosphomannomutase / phosphoglucomutase: DAI18_16115.
- alpha-D-Glucose 6-phosphate <=> beta-D-Glucose 6-phosphate (R02739, EC 5.3.1.9). Catalysed by glucose-6-phosphate isomerase: DAI18_13105.
- beta-D-Glucose 6-phosphate <=> D-Glucono-1,5-lactone 6-phosphate. beta-D-Glucose 6-phosphate + NADP+ <=> D-Glucono-1,5-lactone 6-phosphate + NADPH + H+ (R02736, EC 1.1.1.363, 1.1.1.49). Catalysed by glucose-6-phosphate 1-dehydrogenase: zwf (DAI18_13955).
- D-Glucono-1,5-lactone 6-phosphate <=> 6-Phospho-D-gluconate. D-Glucono-1,5-lactone 6-phosphate + H2O <=> 6-Phospho-D-gluconate (R02035, EC 3.1.1.31). Catalysed by 6-phosphogluconolactonase: pgl (DAI18_13970).
- 6-Phospho-D-gluconate <=> D-Ribulose 5-phosphate. 6-Phospho-D-gluconate + NADP+ <=> D-Ribulose 5-phosphate + CO2 + NADPH + H+ (R01528, EC 1.1.1.44). Catalysed by 6-phosphogluconate dehydrogenase: gnd (DAI18_13950).
- 6-Phospho-D-gluconate <=> D-Ribulose 5-phosphate. 6-Phospho-D-gluconate + NAD+ <=> D-Ribulose 5-phosphate + CO2 + NADH + H+ (R10221, EC 1.1.1.343). Catalysed by 6-phosphogluconate dehydrogenase: gnd.
- beta-D-Glucose 6-phosphate <=> D-Glucono-1,5-lactone 6-phosphate. beta-D-Glucose 6-phosphate + NAD+ <=> D-Glucono-1,5-lactone 6-phosphate + NADH + H+ (R10907, EC 1.1.1.363). Catalysed by glucose-6-phosphate 1-dehydrogenase: zwf.
- alpha-D-Glucose 6-phosphate <=> beta-D-Fructose 6-phosphate (R02740, EC 5.3.1.9). Catalysed by glucose-6-phosphate isomerase: DAI18_13105.
- alpha-D-Glucose 6-phosphate <=> D-Fructose 6-phosphate (R13199, EC 5.3.1.9). Catalysed by glucose-6-phosphate isomerase: DAI18_13105.
- D-Glucose 1-phosphate <=> D-Glucose 6-phosphate (R08639, EC 5.4.2.2). Catalysed by phosphomannomutase / phosphoglucomutase: DAI18_16115.
- D-Glucose 6-phosphate <=> D-Fructose 6-phosphate (R00771, EC 5.3.1.9). Catalysed by glucose-6-phosphate isomerase: DAI18_13105.
- 1D-myo-Inositol 3-phosphate <=> myo-Inositol. 1D-myo-Inositol 3-phosphate + H2O <=> myo-Inositol + Orthophosphate (R01187, EC 3.1.3.25). Catalysed by myo-inositol-1(or 4)-monophosphatase: DAI18_04475, DAI18_06540.
- L-Homoserine <=> O-Succinyl-L-homoserine. Succinyl-CoA + L-Homoserine <=> CoA + O-Succinyl-L-homoserine (R01777, EC 2.3.1.46). Catalysed by homoserine O-acetyltransferase/O-succinyltransferase: DAI18_08530.
- Succinate <=> Succinyl-CoA. ATP + Succinate + CoA <=> ADP + Orthophosphate + Succinyl-CoA (R00405, EC 6.2.1.5). Catalysed by succinyl-CoA synthetase alpha subunit: DAI18_02665; succinyl-CoA synthetase beta subunit: DAI18_02670.
- Succinate <=> Fumarate. Quinone + Succinate <=> Hydroquinone + Fumarate (R02164, EC 1.3.5.1). Catalysed by succinate dehydrogenase flavoprotein subunit: DAI18_16030; succinate dehydrogenase flavoprotein subunit: DAI18_02710; succinate dehydrogenase iron-sulfur subunit: sdhB (DAI18_02705); succinate dehydrogenase membrane anchor subunit: sdhD (DAI18_02715); succinate dehydrogenase iron-sulfur subunit: DAI18_16035; succinate dehydrogenase subunit C: DAI18_16025.
- Succinate <=> Succinyl-CoA. Succinyl-CoA + Acetate <=> Acetyl-CoA + Succinate (R10343, EC 2.8.3.18). Catalysed by succinyl-CoA:acetate CoA-transferase: DAI18_02395.
- L-Threonine <=> Glycine. L-Threonine <=> Glycine + Acetaldehyde (R00751, EC 4.1.2.48). Catalysed by threonine aldolase: DAI18_11225.
- L-Threonine <=> 2-Oxobutanoate. L-Threonine <=> 2-Oxobutanoate + Ammonia (R00996, EC 4.3.1.19). Catalysed by threonine dehydratase: ilvA; L-serine/L-threonine ammonia-lyase: DAI18_10950.
- Penicillin <=> Penicilloic acid. Penicillin + H2O <=> Penicilloic acid (R06363, EC 3.5.2.6). Catalysed by beta-lactamase class A: DAI18_00180.
- Fe-coproporphyrin III <=> Coproporphyrin III. Fe-coproporphyrin III + 2 H+ <=> Coproporphyrin III + Fe2+ (R11329, EC 4.99.1.9). Catalysed by protoporphyrin/coproporphyrin ferrochelatase: DAI18_00565.
- Aminofructose 6-phosphate <=> Iminoerythrose 4-phosphate. Aminofructose 6-phosphate + D-Ribose 5-phosphate <=> Iminoerythrose 4-phosphate + Sedoheptulose 7-phosphate (R06590, EC 2.2.1.1). Catalysed by transketolase: DAI18_03305, DAI18_03310, tkt.
- AMP <=> ADP. ATP + AMP <=> 2 ADP (R00127, EC 2.7.4.3). Catalysed by adenylate kinase: DAI18_12785.
- IMP <=> 1-(5'-Phosphoribosyl)-5-formamido-4-imidazolecarboxamide. IMP + H2O <=> 1-(5'-Phosphoribosyl)-5-formamido-4-imidazolecarboxamide (R01127, EC 3.5.4.10). Catalysed by phosphoribosylaminoimidazolecarboxamide formyltransferase / IMP cyclohydrolase: purH (DAI18_07405).
- IMP <=> Xanthosine 5'-phosphate. IMP + NAD+ + H2O <=> Xanthosine 5'-phosphate + NADH + H+ (R01130, EC 1.1.1.205). Catalysed by IMP dehydrogenase: DAI18_10765.
- Xanthosine 5'-phosphate <=> Xanthine. Xanthosine 5'-phosphate + Diphosphate <=> Xanthine + 5-Phospho-alpha-D-ribose 1-diphosphate (R02142, EC 2.4.2.22, 2.4.2.8). Catalysed by hypoxanthine phosphoribosyltransferase: DAI18_02840; xanthine phosphoribosyltransferase: DAI18_04755.
- Xanthosine 5'-phosphate <=> Xanthosine. Xanthosine 5'-phosphate + H2O <=> Xanthosine + Orthophosphate (R02719, EC 3.1.3.5). Catalysed by 5'/3'-nucleotidase: DAI18_04595.
- L-Asparagine <=> L-Aspartate. L-Asparagine + H2O <=> L-Aspartate + Ammonia (R00485, EC 3.5.1.1). Catalysed by L-asparaginase: DAI18_15470.
- Sulfate <=> Adenylyl sulfate. ATP + Sulfate <=> Diphosphate + Adenylyl sulfate (R00529, EC 2.7.7.4). Catalysed by sulfate adenylyltransferase subunit 1: DAI18_15800; sulfate adenylyltransferase subunit 2: DAI18_15795.
- Ethanol <=> Acetaldehyde. Ethanol + NADP+ <=> Acetaldehyde + NADPH + H+ (R00746, EC 1.1.1.2). Catalysed by alcohol dehydrogenase (NADP+): DAI18_17495.
- Ethanol <=> Acetaldehyde. Ethanol + NAD+ <=> Acetaldehyde + NADH + H+ (R00754, EC 1.1.1.1). Catalysed by alcohol dehydrogenase: DAI18_04485; S-(hydroxymethyl)glutathione dehydrogenase / alcohol dehydrogenase: DAI18_07595; alcohol dehydrogenase: DAI18_10935.
- 5-Phosphoribosylamine <=> 5-Phospho-alpha-D-ribose 1-diphosphate. 5-Phosphoribosylamine + Diphosphate + L-Glutamate <=> L-Glutamine + 5-Phospho-alpha-D-ribose 1-diphosphate + H2O (R01072, EC 2.4.2.14). Catalysed by amidophosphoribosyltransferase: DAI18_15070.
- L-Leucine <=> 4-Methyl-2-oxopentanoate. L-Leucine + 2-Oxoglutarate <=> 4-Methyl-2-oxopentanoate + L-Glutamate (R01090, EC 2.6.1.42). Catalysed by branched-chain amino acid aminotransferase: DAI18_09050, DAI18_13185.
- Phenyllactate <=> Phenylpyruvate. Phenyllactate + NAD+ <=> Phenylpyruvate + NADH + H+ (R01370, EC 1.1.1.237). Catalysed by hydroxycarboxylate dehydrogenase B: DAI18_01965.
- Phenyllactate <=> Phenylpyruvate. Phenyllactate + NADP+ <=> Phenylpyruvate + NADPH + H+ (R01371, EC 1.1.1.237). Catalysed by hydroxycarboxylate dehydrogenase B: DAI18_01965.
- Apo-[acyl-carrier protein] <=> Acyl-carrier protein. CoA + Apo-[acyl-carrier protein] <=> Adenosine 3',5'-bisphosphate + Acyl-carrier protein (R01625, EC 2.7.8.7). Catalysed by holo-[acyl-carrier protein] synthase: DAI18_16480; enterobactin synthetase component D / holo-[acyl-carrier protein] synthase: DAI18_16660.
- Homoisocitrate <=> 2-Oxoadipate. Homoisocitrate + NAD+ <=> 2-Oxoadipate + CO2 + NADH + H+ (R01934, EC 1.1.1.87). Catalysed by homoisocitrate dehydrogenase: DAI18_01190.
- N-Acetylornithine <=> N-Acetyl-L-glutamate 5-semialdehyde. N-Acetylornithine + 2-Oxoglutarate <=> N-Acetyl-L-glutamate 5-semialdehyde + L-Glutamate (R02283, EC 2.6.1.11). Catalysed by acetylornithine/N-succinyldiaminopimelate aminotransferase: DAI18_17460.
- (R,R)-Butane-2,3-diol <=> (R)-Acetoin. (R,R)-Butane-2,3-diol + NAD+ <=> (R)-Acetoin + NADH + H+ (R02946, EC 1.1.1.4). Catalysed by meso-butanediol dehydrogenase / (S,S)-butanediol dehydrogenase / diacetyl reductase: DAI18_09210.
- Links (S)-2-Methylbutanoyl-CoA and CoA. (S)-2-Methylbutanoyl-CoA + Enzyme N6-(dihydrolipoyl)lysine <=> CoA + [Dihydrolipoyllysine-residue (2-methylpropanoyl)transferase] S-(2-methylbutanoyl)dihydrolipoyllysine (R03174, EC 2.3.1.168). Catalysed by 2-oxoisovalerate dehydrogenase E2 component (dihydrolipoyl transacylase): DAI18_13300.
- (R)-3-(4-Hydroxyphenyl)lactate <=> 3-(4-Hydroxyphenyl)pyruvate. (R)-3-(4-Hydroxyphenyl)lactate + NAD+ <=> 3-(4-Hydroxyphenyl)pyruvate + NADH + H+ (R03337, EC 1.1.1.237). Catalysed by hydroxycarboxylate dehydrogenase B: DAI18_01965.
- (R)-3-(4-Hydroxyphenyl)lactate <=> 3-(4-Hydroxyphenyl)pyruvate. (R)-3-(4-Hydroxyphenyl)lactate + NADP+ <=> 3-(4-Hydroxyphenyl)pyruvate + NADPH + H+ (R03339, EC 1.1.1.237). Catalysed by hydroxycarboxylate dehydrogenase B: DAI18_01965.
- (S,S)-Butane-2,3-diol <=> (S)-Acetoin. (S,S)-Butane-2,3-diol + NAD+ <=> (S)-Acetoin + NADH + H+ (R03707, EC 1.1.1.76). Catalysed by meso-butanediol dehydrogenase / (S,S)-butanediol dehydrogenase / diacetyl reductase: DAI18_09210.
- 5-Phosphoribosylamine <=> 5'-Phosphoribosylglycinamide. ATP + 5-Phosphoribosylamine + Glycine <=> ADP + Orthophosphate + 5'-Phosphoribosylglycinamide (R04144, EC 6.3.4.13). Catalysed by phosphoribosylamine---glycine ligase: DAI18_07395.
- 5'-Phosphoribosylglycinamide <=> 5'-Phosphoribosyl-N-formylglycinamide. 10-Formyltetrahydrofolate + 5'-Phosphoribosylglycinamide <=> Tetrahydrofolate + 5'-Phosphoribosyl-N-formylglycinamide (R04325, EC 2.1.2.2). Catalysed by phosphoribosylglycinamide formyltransferase 1: DAI18_09620.
- 5'-Phosphoribosyl-N-formylglycinamide <=> 2-(Formamido)-N1-(5'-phosphoribosyl)acetamidine. ATP + 5'-Phosphoribosyl-N-formylglycinamide + L-Glutamine + H2O <=> ADP + Orthophosphate + 2-(Formamido)-N1-(5'-phosphoribosyl)acetamidine + L-Glutamate (R04463, EC 6.3.5.3). Catalysed by phosphoribosylformylglycinamidine synthase: DAI18_12845.
- 2-(Formamido)-N1-(5'-phosphoribosyl)acetamidine <=> Aminoimidazole ribotide. ATP + 2-(Formamido)-N1-(5'-phosphoribosyl)acetamidine <=> ADP + Orthophosphate + Aminoimidazole ribotide (R04208, EC 6.3.3.1). Catalysed by phosphoribosylformylglycinamidine cyclo-ligase: DAI18_09625.
- Aminoimidazole ribotide <=> 5-Carboxyamino-1-(5-phospho-D-ribosyl)imidazole. ATP + Aminoimidazole ribotide + HCO3- <=> ADP + Orthophosphate + 5-Carboxyamino-1-(5-phospho-D-ribosyl)imidazole (R07404, EC 6.3.4.18). Catalysed by 5-(carboxyamino)imidazole ribonucleotide synthase: DAI18_05360.
- 5-Carboxyamino-1-(5-phospho-D-ribosyl)imidazole <=> 1-(5-Phospho-D-ribosyl)-5-amino-4-imidazolecarboxylate (R07405, EC 5.4.99.18). Catalysed by 5-(carboxyamino)imidazole ribonucleotide mutase: purE (DAI18_05355).
- 1-(5-Phospho-D-ribosyl)-5-amino-4-imidazolecarboxylate <=> 1-(5'-Phosphoribosyl)-5-amino-4-(N-succinocarboxamide)-imidazole. ATP + 1-(5-Phospho-D-ribosyl)-5-amino-4-imidazolecarboxylate + L-Aspartate <=> ADP + Orthophosphate + 1-(5'-Phosphoribosyl)-5-amino-4-(N-succinocarboxamide)-imidazole (R04591, EC 6.3.2.6). Catalysed by phosphoribosylaminoimidazole-succinocarboxamide synthase: DAI18_05370.
- 1-(5'-Phosphoribosyl)-5-amino-4-(N-succinocarboxamide)-imidazole <=> 1-(5'-Phosphoribosyl)-5-amino-4-imidazolecarboxamide. 1-(5'-Phosphoribosyl)-5-amino-4-(N-succinocarboxamide)-imidazole <=> Fumarate + 1-(5'-Phosphoribosyl)-5-amino-4-imidazolecarboxamide (R04559, EC 4.3.2.2). Catalysed by adenylosuccinate lyase: DAI18_02470.
- 1-(5'-Phosphoribosyl)-5-amino-4-imidazolecarboxamide <=> 1-(5'-Phosphoribosyl)-5-formamido-4-imidazolecarboxamide. 10-Formyltetrahydrofolate + 1-(5'-Phosphoribosyl)-5-amino-4-imidazolecarboxamide <=> Tetrahydrofolate + 1-(5'-Phosphoribosyl)-5-formamido-4-imidazolecarboxamide (R04560, EC 2.1.2.3). Catalysed by phosphoribosylaminoimidazolecarboxamide formyltransferase / IMP cyclohydrolase: purH.
- 5'-Phosphoribosylglycinamide <=> 5'-Phosphoribosyl-N-formylglycinamide. Formate + ATP + 5'-Phosphoribosylglycinamide <=> ADP + Orthophosphate + 5'-Phosphoribosyl-N-formylglycinamide (R06974, EC 6.3.1.21). Catalysed by phosphoribosylglycinamide formyltransferase 2: DAI18_09925.
- 2-Octaprenyl-6-methoxy-1,4-benzoquinone <=> 2-Octaprenyl-3-methyl-6-methoxy-1,4-benzoquinone. 2-Octaprenyl-6-methoxy-1,4-benzoquinone + S-Adenosyl-L-methionine <=> 2-Octaprenyl-3-methyl-6-methoxy-1,4-benzoquinone + S-Adenosyl-L-homocysteine (R04990). Catalysed by demethylmenaquinone methyltransferase / 2-methoxy-6-polyprenyl-1,4-benzoquinol methylase: DAI18_10045.
- 2-Octaprenyl-3-methyl-5-hydroxy-6-methoxy-1,4-benzoquinone <=> Ubiquinone-8. 2-Octaprenyl-3-methyl-5-hydroxy-6-methoxy-1,4-benzoquinone + S-Adenosyl-L-methionine <=> Ubiquinone-8 + S-Adenosyl-L-homocysteine (R05614, EC 2.1.1.64). Catalysed by 2-polyprenyl-6-hydroxyphenyl methylase / 3-demethylubiquinone-9 3-methyltransferase: DAI18_02790.
- meso-2,3-Butanediol <=> (R)-Acetoin. meso-2,3-Butanediol + NAD+ <=> (R)-Acetoin + NADH + H+ (R10505, EC 1.1.1.-). Catalysed by meso-butanediol dehydrogenase / (S,S)-butanediol dehydrogenase / diacetyl reductase: DAI18_09210.
- Dihydro-heme d1 <=> Heme d1. Dihydro-heme d1 + Acceptor <=> Heme d1 + Reduced acceptor (R12698). Catalysed by dihydro-heme d1 dehydrogenase: DAI18_08025.
- UDP-glucose <=> D-Glucose 1-phosphate. UTP + D-Glucose 1-phosphate <=> Diphosphate + UDP-glucose (R00289, EC 2.7.7.9). Catalysed by UTP--glucose-1-phosphate uridylyltransferase: galU (DAI18_02835).
- (S)-3-Methyl-2-oxopentanoic acid + Enzyme N6-(lipoyl)lysine <=> [Dihydrolipoyllysine-residue (2-methylpropanoyl)transferase] S-(2-methylbutanoyl)dihydrolipoyllysine + CO2 (R04225, EC 1.2.4.4). Catalysed by 2-oxoisovalerate dehydrogenase E1 component subunit alpha: pdhA (DAI18_13290); 2-oxoisovalerate dehydrogenase E1 component subunit beta: DAI18_13295.
- Prephytoene diphosphate <=> all-trans-Phytoene + Diphosphate (R07270, EC 2.5.1.32). Catalysed by 15-cis-phytoene synthase: hpnD.
- Enzyme N6-(dihydrolipoyl)lysine + NAD+ <=> Enzyme N6-(lipoyl)lysine + NADH + H+ (R07618, EC 1.8.1.4). Catalysed by dihydrolipoyl dehydrogenase: lpdA, DAI18_15845.

Other genes on the map
- aguB (DAI18_15545): N-carbamoylputrescine amidase [K12251; EC 3.5.1.53]
- DAI18_04745: Sterol-binding domain protein [K24843]

Modules complete in this genome
- Valine/isoleucine biosynthesis, pyruvate => valine / 2-oxobutanoate => isoleucine (M00019)
- Cysteine biosynthesis, serine => cysteine (M00021)
- Shikimate pathway, phosphoenolpyruvate + erythrose-4P => chorismate (M00022)
- Tryptophan biosynthesis, chorismate => tryptophan (M00023)
- Phenylalanine biosynthesis, chorismate => phenylpyruvate => phenylalanine (M00024)
- Histidine biosynthesis, PRPP => histidine (M00026)
- Glyoxylate cycle (M00012)
- Ubiquinone biosynthesis, prokaryotes, chorismate (+ polyprenyl-PP) => ubiquinol (M00117)
- Threonine biosynthesis, aspartate => homoserine => threonine (M00018)
- Leucine biosynthesis, 2-oxoisovalerate => 2-oxoisocaproate (M00432)
- Siroheme biosynthesis, glutamyl-tRNA => siroheme (M00846)
- dTDP-L-Rha biosynthesis, Glc-1P => dTDP-L-Rha (M00793)
- Aerobactin biosynthesis, lysine => aerobactin (M00918)
- Ubiquinone biosynthesis, O2-independent, prokaryotes, chorismate (+ polyprenyl-PP) => ubiquinol (M00989)
